Phospholipid Biosynthesis CL(14:0/15:0cycw5/17:0cycw7/14:0) (SMP0593044)

Organism: Escherichia coli (strain B / REL606)
Category: Metabolite Pathway / Metabolic

Summary:
Phospholipids are membrane components in E. coli. The major phospholipids of E. coli are phosphatidylethanolamine, phosphatidylglycerol, and cardiolipin. All phospholipids contain sn-glycerol-3-phosphate esterified with fatty acids at the sn-1 and sn-2 positions. The reaction starts from a glycerone phosphate (dihydroxyacetone phosphate) produced in glycolysis. The glycerone phosphate is transformed into an sn-glycerol 3-phosphate (glycerol 3 phosphate) by NADPH-driven glycerol-3-phosphate dehydrogenase. sn-Glycerol 3-phosphate is transformed to a 1-acyl-sn-glycerol 3-phosphate (lysophosphatidic acid). This can be achieved by an sn-glycerol-3-phosphate acyltransferase that interacts either with a long-chain acyl-CoA or with an acyl-[acp]. The 1-acyl-sn-glycerol 3-phosphate is transformed into a 1,2-diacyl-sn-glycerol 3-phosphate (phosphatidic acid) through a 1-acylglycerol-3-phosphate O-acyltransferase. This compound is then converted into a CPD-diacylglycerol through a CTP phosphatidate cytididyltransferase. CPD-diacylglycerol can be transformed either into an L-1-phosphatidylserine or an L-1-phosphatidylglycerol-phosphate through a phosphatidylserine synthase or a phosphatidylglycerophosphate synthase, respectively. The L-1-phosphatidylserine transforms into L-1-phosphatidylethanolamine through a phosphatidylserine decarboxylase. On the other hand, L-1-phosphatidylglycerol-phosphate gets transformed into an L-1-phosphatidyl-glycerol through a phosphatidylglycerophosphatase. These 2 products combine to produce a cardiolipin and an ethanolamine. The L-1 phosphatidyl-glycerol can also interact with cardiolipin synthase resulting in a glycerol and a cardiolipin.

References:
PMID 8041620, PMID 9278503, PMID 16738553, PMID 10074094, PMID 6251087, PMID 6997313, PMID 1557036, PMID 2995358, PMID 2002065, PMID 9205837, PMID 3042771, PMID 7610040, PMID 3003065, PMID 8195097, PMID 9097040, PMID 2846511, PMID 8940025